Rhodosporidium toruloides-GEM_v1.3.0 (SysBioChalmers/MESBcourse): Transport, Endoplasmic Reticular
Organism: Rhodotorula toruloides NP11
1 reaction.
The model file names no subsystems; reactions are grouped by the subsystem or pathway that their identifiers have in BiGG, VMH, KEGG or MetaCyc, so a group may be only a fragment of its pathway.

Boundary reactions, extracellular, leaves the system: ergosta-5,7,22,24(28)-tetraen-3beta-ol.